SRR9205976.asm1 (Gibbons-Lab/2021_microbiome_course_data): Energy Production and Conversion
Organism: an organism or community that the file does not name
4 reactions and 3 genes.
The model file names no subsystems; reactions are grouped by the subsystem or pathway that their identifiers have in BiGG, VMH, KEGG or MetaCyc, so a group may be only a fragment of its pathway.

1. Acetyl-CoA synthetase
   Acetate + ATP + CoA → Acetyl-CoA + AMP + Diphosphate  (cytosol)
   Genes: k141_5_173

2. Phosphofructokinase (s7p)
   ATP + Sedoheptulose 7-phosphate → ADP + Sedoheptulose 1,7-bisphosphate + H+  (cytosol)
   Genes: k141_5_118

3. D-ribulokinase (reversible)
   ATP + D-Ribulose → ADP + D-Ribulose 5-phosphate + H+  (cytosol)

4. Succinate dehydrogenase dehydrogenase (menaquinone 8 as acceptor)
   FAD + 2 H+ + Menaquinone 7 + Succinate → FADH2 + Fumarate + Menaquinol 7  (cytosol)
   Genes: k141_5_105

Genes: k141_5_173, k141_5_118, k141_5_105